One subsystem of AGORA2 Acinetobacter sp SH024, a genome-scale metabolic model of Acinetobacter sp SH024, version 2.01: 18 reactions and 6 genes.

1. Hydrolysis of L-alanyl-L-aspartate, EC 3.4.11.23
   L-alanyl-L-aspartate + H2O ⇌ L-alanine + L-aspartate  (cytosol)
   Genes: (HMPREF0013_RS14870 or HMPREF0013_RS12670) or HMPREF0013_RS16770 or (HMPREF0013_RS13465 or HMPREF0013_RS15025) or HMPREF0013_RS14400
   MetaNetX MNXR63966

2. Hydrolysis of L-alanyl-L-glutamine, EC 3.4.11.23
   L-alanyl-L-glutamine + H2O ⇌ L-alanine + L-glutamine  (cytosol)
   Genes: (HMPREF0013_RS12670 or HMPREF0013_RS14870) or HMPREF0013_RS16770 or (HMPREF0013_RS15025 or HMPREF0013_RS13465) or HMPREF0013_RS14400
   MetaNetX MNXR63967

3. Hydrolysis of L-alanyl-L-glutamate, EC 3.4.11.23
   L-alanyl-L-glutamate + H2O ⇌ L-alanine + L-glutamate  (cytosol)
   Genes: (HMPREF0013_RS14870 or HMPREF0013_RS12670) or HMPREF0013_RS16770 or (HMPREF0013_RS13465 or HMPREF0013_RS15025) or HMPREF0013_RS14400
   MetaNetX MNXR46338

4. Hydrolysis of L-alanylglycine, EC 3.4.11.23
   L-alanylglycine + H2O ⇌ L-alanine + Glycine  (cytosol)
   Genes: (HMPREF0013_RS14870 or HMPREF0013_RS12670) or HMPREF0013_RS16770 or (HMPREF0013_RS13465 or HMPREF0013_RS15025) or HMPREF0013_RS14400
   MetaNetX MNXR63968

5. Hydrolysis of L-alanyl-L-histidine, EC 3.4.11.23
   L-alanyl-L-histidine + H2O ⇌ L-alanine + L-histidine  (cytosol)
   Genes: (HMPREF0013_RS12670 or HMPREF0013_RS14870) or HMPREF0013_RS16770 or (HMPREF0013_RS13465 or HMPREF0013_RS15025) or HMPREF0013_RS14400
   MetaNetX MNXR63969

6. Hydrolysis of L-alanyl-L-leucine, EC 3.4.11.23
   L-alanyl-L-leucine + H2O ⇌ L-alanine + L-leucine  (cytosol)
   Genes: (HMPREF0013_RS14870 or HMPREF0013_RS12670) or HMPREF0013_RS16770 or (HMPREF0013_RS13465 or HMPREF0013_RS15025) or HMPREF0013_RS14400
   MetaNetX MNXR14387

7. Hydrolysis of L-alanyl-L-threonine, EC 3.4.11.23
   L-alanyl-L-threonine + H2O ⇌ L-alanine + L-threonine  (cytosol)
   Genes: (HMPREF0013_RS12670 or HMPREF0013_RS14870) or HMPREF0013_RS16770 or (HMPREF0013_RS13465 or HMPREF0013_RS15025) or HMPREF0013_RS14400
   MetaNetX MNXR80879

8. Hydrolysis of L-methionyl-L-alanine, EC 3.4.11.23
   H2O + L-methionyl-L-alanine ⇌ L-alanine + L-methionine  (cytosol)
   Genes: (HMPREF0013_RS14870 or HMPREF0013_RS12670) or HMPREF0013_RS16770 or (HMPREF0013_RS15025 or HMPREF0013_RS13465) or HMPREF0013_RS14400
   MetaNetX MNXR80876

9. Hydrolysis of Glycyl-L-methionine, EC 3.4.11.23
   Glycyl-L-methionine + H2O ⇌ Glycine + L-methionine  (cytosol)
   Genes: (HMPREF0013_RS14870 or HMPREF0013_RS12670) or HMPREF0013_RS16770 or (HMPREF0013_RS13465 or HMPREF0013_RS15025) or HMPREF0013_RS14400
   MetaNetX MNXR63965

10. Hydrolysis of Glycyl-L-asparagine, EC 3.4.11.23
   Glycyl-L-asparagine + H2O ⇌ L-asparagine + Glycine  (cytosol)
   Genes: (HMPREF0013_RS14870 or HMPREF0013_RS12670) or HMPREF0013_RS16770 or (HMPREF0013_RS15025 or HMPREF0013_RS13465) or HMPREF0013_RS14400
   MetaNetX MNXR63971

11. Hydrolysis of Glycyl-L-aspartate, EC 3.4.11.23
   Glycyl-L-aspartate + H2O ⇌ L-aspartate + Glycine  (cytosol)
   Genes: (HMPREF0013_RS12670 or HMPREF0013_RS14870) or HMPREF0013_RS16770 or (HMPREF0013_RS13465 or HMPREF0013_RS15025) or HMPREF0013_RS14400
   MetaNetX MNXR63975

12. Hydrolysis of Glycyl-L-glutamine, EC 3.4.11.23
   Glycyl-L-glutamine + H2O ⇌ L-glutamine + Glycine  (cytosol)
   Genes: (HMPREF0013_RS14870 or HMPREF0013_RS12670) or HMPREF0013_RS16770 or (HMPREF0013_RS13465 or HMPREF0013_RS15025) or HMPREF0013_RS14400
   MetaNetX MNXR63972

13. Hydrolysis of Glycyl-L-glutamate, EC 3.4.11.23
   Glycyl-L-glutamate + H2O ⇌ L-glutamate + Glycine  (cytosol)
   Genes: (HMPREF0013_RS12670 or HMPREF0013_RS14870) or HMPREF0013_RS16770 or (HMPREF0013_RS13465 or HMPREF0013_RS15025) or HMPREF0013_RS14400
   MetaNetX MNXR63973

14. Hydrolysis of Glycylleucine, EC 3.4.11.2
   Glycylleucine + H2O ⇌ Glycine + L-leucine  (cytosol)
   Genes: (HMPREF0013_RS14870 or HMPREF0013_RS12670) or HMPREF0013_RS16770 or (HMPREF0013_RS15025 or HMPREF0013_RS13465) or HMPREF0013_RS14400
   MetaNetX MNXR100349

15. Hydrolysis of Glycylphenylalanine, EC 3.4.11.2
   Glycylphenylalanine + H2O ⇌ Glycine + L-phenylalanine  (cytosol)
   Genes: (HMPREF0013_RS12670 or HMPREF0013_RS14870) or HMPREF0013_RS16770 or (HMPREF0013_RS13465 or HMPREF0013_RS15025) or HMPREF0013_RS14400
   MetaNetX MNXR100357

16. Hydrolysis of Prolylglycine, EC 3.4.13.18
   Glycylproline + H2O ⇌ Glycine + L-proline  (cytosol)
   Genes: (HMPREF0013_RS12670 or HMPREF0013_RS14870) or HMPREF0013_RS16770 or (HMPREF0013_RS13465 or HMPREF0013_RS15025) or HMPREF0013_RS14400
   MetaNetX MNXR100360

17. Hydrolysis of Glycyl-L-tyrosine, EC 3.4.11.23
   Glycyl-L-tyrosine + H2O ⇌ Glycine + L-tyrosine  (cytosol)
   Genes: (HMPREF0013_RS14870 or HMPREF0013_RS12670) or HMPREF0013_RS16770 or (HMPREF0013_RS13465 or HMPREF0013_RS15025) or HMPREF0013_RS14400
   MetaNetX MNXR29607

18. Gly-Cys aminopeptidase
   Gly-Cys + H2O → L-cysteine + Glycine  (cytosol)
   Genes: (HMPREF0013_RS14870 or HMPREF0013_RS12670) or HMPREF0013_RS16770 or (HMPREF0013_RS15025 or HMPREF0013_RS13465) or HMPREF0013_RS14400
   MetaNetX MNXR29604

Subsystem: Peptide metabolism